Cardiolipin Biosynthesis CL(18:1(9Z)/22:5(4Z,7Z,10Z,13Z,16Z)/20:5(5Z,8Z,11Z,14Z,17Z)/16:1(9Z)) (SMP0293489)

Organism: Mus musculus
Category: Metabolite Pathway / Metabolic

Reactions among these elements:
1. Dihydroxyacetone phosphate + NADH => Glycerol 3-phosphate + NAD; enzyme: Glycerol-3-phosphate dehydrogenase [NAD(+)], cytoplasmic (Gpd1)
2. Oleoyl-CoA + Glycerol 3-phosphate => Coenzyme A + LysoPA(18:1(9Z)/0:0); enzyme: Glycerol-3-phosphate acyltransferase (Gpam), glycerol-3-phosphate acyltransferase
3. LysoPA(18:1(9Z)/0:0) + Osbondoyl-CoA => PA(18:1(9Z)/22:5(4Z,7Z,10Z,13Z,16Z)) + Coenzyme A; enzyme: 1-Acyl-sn-glycerol-3-phosphate acyltransferase epsilon (Agpat5)
4. Cytidine triphosphate + PA(18:1(9Z)/22:5(4Z,7Z,10Z,13Z,16Z)) => Pyrophosphate + CDP-DG(18:1(9Z)/22:5(4Z,7Z,10Z,13Z,16Z)); enzyme: Phosphatidate cytidylyltransferase 2 (Cds2)
5. CDP-DG(18:1(9Z)/22:5(4Z,7Z,10Z,13Z,16Z)) + Glycerol 3-phosphate => PGP(18:1(9Z)/22:5(4Z,7Z,10Z,13Z,16Z)) + Cytidine monophosphate; enzyme: CDP-diacylglycerol--glycerol-3-phosphate 3-phosphatidyltransferase, mitochondrial (Pgs1)

Proteins:
Glycerol-3-phosphate dehydrogenase [NAD(+)], cytoplasmic (Gpd1, P13707); Glycerol-3-phosphate dehydrogenase [NAD(+)], cytoplasmic (Gpd1, Q5DTS5); 1-Acyl-sn-glycerol-3-phosphate acyltransferase epsilon (Agpat5, Q9D1E8); 1-acyl-sn-glycerol-3-phosphate acyltransferase epsilon (Agpat5, Q8CGN6); Phosphatidate cytidylyltransferase 2 (Cds2, Q99L43); Phosphatidate cytidylyltransferase 2 (Cds2, Q6NSU1); CDP-diacylglycerol--glycerol-3-phosphate 3-phosphatidyltransferase, mitochondrial (Pgs1, Q8BHF7); CDP-diacylglycerol--glycerol-3-phosphate 3-phosphatidyltransferase, mitochondrial (Pgs1, Q8R4R7); Phosphatidylglycerophosphatase and protein-tyrosine phosphatase 1 (Ptpmt1, Q66GT5); Phosphatidylglycerophosphatase and protein-tyrosine phosphatase 1 (Ptpmt1, Q9D622); Glycerol-3-phosphate acyltransferase; Cardiolipin synthase

Genes in the diagram:
Gpam, Crls1

Metabolites:
CDP-DG(18:1(9Z)/22:5(4Z,7Z,10Z,13Z,16Z)); Coenzyme A; Cytidine monophosphate; Cytidine triphosphate; Dihydroxyacetone phosphate; Glycerol 3-phosphate; Hydrogen Ion; LysoPA(18:1(9Z)/0:0); NAD; NADH; Oleoyl-CoA; Osbondoyl-CoA; PA(18:1(9Z)/22:5(4Z,7Z,10Z,13Z,16Z)); PG(16:0/16:0); PGP(18:1(9Z)/22:5(4Z,7Z,10Z,13Z,16Z)); Phosphate; Pyrophosphate; Water

Description:
Cardiolipin (CL) is an important component of the inner mitochondrial membrane where it constitutes about 20% of the total lipid composition. It is essential for the optimal function of numerous enzymes that are involved in mitochondrial energy metabolism (Wikipedia). Cardiolipin biosynthesis occurs mainly in the mitochondria, but there also exists an alternative synthesis route for CDP-diacylglycerol that takes place in the endoplasmic reticulum. This second route may supplement this pathway. All membrane-localized enzymes are coloured dark green in the image. First, dihydroxyacetone phosphate (or glycerone phosphate) from glycolysis is used by the cytosolic enzyme glycerol-3-phosphate dehydrogenase [NAD(+)] to synthesize sn-glycerol 3-phosphate. Second, the mitochondrial outer membrane enzyme glycerol-3-phosphate acyltransferase esterifies an acyl-group to the sn-1 position of sn-glycerol 3-phosphate to form 1-acyl-sn-glycerol 3-phosphate (lysophosphatidic acid or LPA). Third, the enzyme 1-acyl-sn-glycerol-3-phosphate acyltransferase converts LPA into phosphatidic acid (PA or 1,2-diacyl-sn-glycerol 3-phosphate) by esterifying an acyl-group to the sn-2 position of the glycerol backbone. PA is then transferred to the inner mitochondrial membrane to continue cardiolipin synthesis. Fourth, magnesium-dependent phosphatidate cytidylyltransferase catalyzes the conversion of PA into CDP-diacylglycerol. Fifth, CDP-diacylglycerol--glycerol-3-phosphate 3-phosphatidyltransferase synthesizes phosphatidylglycerophosphate (PGP). Sixth, phosphatidylglycerophosphatase and protein-tyrosine phosphatase dephosphorylates PGP to form phosphatidylglycerol (PG). Last, cardiolipin synthase catalyzes the synthesis of cardiolipin by transferring a phosphatidyl group from a second CDP-diacylglycerol to PG. It requires a divalent metal cation cofactor.

References:
PMID 3027100, PMID 3755721, PMID 3015943, PMID 1721057, PMID 16682971, PMID 16141072